One subsystem of AGORA2 Blautia nov ERR2230067, a genome-scale metabolic model of Blautia nov ERR2230067, version 2.01: 4 reactions and 3 genes.

reaction | equation | compartment | EC | gene rule | PMID
Adenine Phosphoribosyltransferase | Adenine + 5-Phospho-alpha-D-ribose 1-diphosphate -> AMP + Diphosphate | cytosol | 2.4.2.7, 2.4.2.8 | ERR2230067.contigs.RAST.CDS.2313 | -
Guanine Phosphoribosyltransferase | Guanine + 5-Phospho-alpha-D-ribose 1-diphosphate -> GMP + Diphosphate | cytosol | 2.4.2.22, 2.4.2.7, 2.4.2.8 | ERR2230067.contigs.RAST.CDS.2551 | -
Hypoxanthine Phosphoribosyltransferase (Hypoxanthine) | Hypoxanthine + 5-Phospho-alpha-D-ribose 1-diphosphate -> IMP + Diphosphate | cytosol | 2.4.2.8 | ERR2230067.contigs.RAST.CDS.2551 | -
uracil phosphoribosyltransferase | 5-Phospho-alpha-D-ribose 1-diphosphate + uracil -> Diphosphate + UMP | cytosol | 2.4.2.9 | ERR2230067.contigs.RAST.CDS.1216 and unknown gene | -

Subsystem: Nucleotide salvage pathway